Cardiolipin Biosynthesis CL(i-13:0/20:0/21:0/23:0) (SMP0246191, PW247951)

Organism: Homo sapiens
Category: Metabolite Pathway / Metabolic

Summary:
Cardiolipin (CL) is an important component of the inner mitochondrial membrane where it constitutes about 20% of the total lipid composition. It is essential for the optimal function of numerous enzymes that are involved in mitochondrial energy metabolism (Wikipedia). Cardiolipin biosynthesis occurs mainly in the mitochondria, but there also exists an alternative synthesis route for CDP-diacylglycerol that takes place in the endoplasmic reticulum. This second route may supplement this pathway. All membrane-localized enzymes are coloured dark green in the image. First, dihydroxyacetone phosphate (or glycerone phosphate) from glycolysis is used by the cytosolic enzyme glycerol-3-phosphate dehydrogenase [NAD(+)] to synthesize sn-glycerol 3-phosphate. Second, the mitochondrial outer membrane enzyme glycerol-3-phosphate acyltransferase esterifies an acyl-group to the sn-1 position of sn-glycerol 3-phosphate to form 1-acyl-sn-glycerol 3-phosphate (lysophosphatidic acid or LPA). Third, the enzyme 1-acyl-sn-glycerol-3-phosphate acyltransferase converts LPA into phosphatidic acid (PA or 1,2-diacyl-sn-glycerol 3-phosphate) by esterifying an acyl-group to the sn-2 position of the glycerol backbone. PA is then transferred to the inner mitochondrial membrane to continue cardiolipin synthesis. Fourth, magnesium-dependent phosphatidate cytidylyltransferase catalyzes the conversion of PA into CDP-diacylglycerol. Fifth, CDP-diacylglycerol--glycerol-3-phosphate 3-phosphatidyltransferase synthesizes phosphatidylglycerophosphate (PGP). Sixth, phosphatidylglycerophosphatase and protein-tyrosine phosphatase dephosphorylates PGP to form phosphatidylglycerol (PG). Last, cardiolipin synthase catalyzes the synthesis of cardiolipin by transferring a phosphatidyl group from a second CDP-diacylglycerol to PG. It requires a divalent metal cation cofactor.

Proteins:
Glycerol-3-phosphate dehydrogenase [NAD(+)], cytoplasmic (GPD1, P21695); 1-Acyl-sn-glycerol-3-phosphate acyltransferase epsilon (AGPAT5, Q9NUQ2); Phosphatidate cytidylyltransferase 2 (CDS2, O95674); CDP-diacylglycerol--glycerol-3-phosphate 3-phosphatidyltransferase, mitochondrial (PGS1, Q32NB8); Phosphatidylglycerophosphatase and protein-tyrosine phosphatase 1 (PTPMT1, Q8WUK0); Cardiolipin synthase (CRLS1, Q9UJA2); Glycerol-3-phosphate acyltransferase

Genes in the diagram:
GPAM

Metabolites:
Coenzyme A; Cytidine monophosphate; Cytidine triphosphate; Dihydroxyacetone phosphate; Eicosanoyl-CoA; Glycerol 3-phosphate; Hydrogen Ion; Isotridecanoyl-CoA; LysoPA(i-13:0/0:0); NAD; NADH; PG(16:0/16:0); Phosphate; Pyrophosphate; Water

Reactions among these elements:
1. Dihydroxyacetone phosphate + NADH => Glycerol 3-phosphate + NAD; catalysed by Glycerol-3-phosphate dehydrogenase [NAD(+)], cytoplasmic (GPD1)
2. Isotridecanoyl-CoA + Glycerol 3-phosphate => Coenzyme A + LysoPA(i-13:0/0:0); catalysed by Glycerol-3-phosphate acyltransferase (GPAM)

References:
PMID 16678169, PMID 21173190, PMID 22409430, PMID 16460752, PMID 24549054, PMID 7772607, PMID 14702039, PMID 17974005